A KEGG organism pathway
Organism: Neptunomonas japonica (Prokaryotes > Bacteria > other Gammaproteobacteria > Neptunomonas)
Derived from the reference map by orthology, which does not show that the pathway is active here.
Only part of this genome's gene assignments is listed here.

Reaction sequence 1:
1) Acetyl-CoA + Oxaloacetate <=> Citrate. Citrate + CoA <=> Acetyl-CoA + H2O + Oxaloacetate (R00351, EC 2.3.3.1, 2.3.3.5). Catalysed by citrate synthase: gltA (NEJAP_2392); 2-methylcitrate synthase: prpC (NEJAP_1498).
2) Citrate => Isocitrate. Citrate <=> cis-Aconitate + H2O (R01325, EC 4.2.1.3). Catalysed by aconitate hydratase 2 / 2-methylisocitrate dehydratase: acnB (NEJAP_1836). Then: Isocitrate <=> cis-Aconitate + H2O (R01900, EC 4.2.1.3). Catalysed by aconitate hydratase 2 / 2-methylisocitrate dehydratase: acnB. Alternatively: Citrate <=> Isocitrate (R01324, EC 4.2.1.3). Catalysed by aconitate hydratase 2 / 2-methylisocitrate dehydratase: acnB.
3) Isocitrate => 2-Oxoglutarate. Isocitrate + NADP+ <=> Oxalosuccinate + NADPH + H+ (R01899, EC 1.1.1.42). Catalysed by isocitrate dehydrogenase: NEJAP_1168, NEJAP_2026. Then: Oxalosuccinate <=> 2-Oxoglutarate + CO2 (R00268, EC 1.1.1.42). Catalysed by isocitrate dehydrogenase: NEJAP_1168, NEJAP_2026. Alternatively: Isocitrate + NADP+ <=> 2-Oxoglutarate + CO2 + NADPH + H+ (R00267, EC 1.1.1.42). Catalysed by isocitrate dehydrogenase: NEJAP_1168, NEJAP_2026.
4) 2-Oxoglutarate + Enzyme N6-(lipoyl)lysine => [Dihydrolipoyllysine-residue succinyltransferase] S-succinyldihydrolipoyllysine. 2-Oxoglutarate + Thiamin diphosphate <=> 3-Carboxy-1-hydroxypropyl-ThPP + CO2 (R00621, EC 1.2.4.2). Catalysed by 2-oxoglutarate dehydrogenase E1 component: sucA (NEJAP_2387). Then: 3-Carboxy-1-hydroxypropyl-ThPP + Enzyme N6-(lipoyl)lysine <=> [Dihydrolipoyllysine-residue succinyltransferase] S-succinyldihydrolipoyllysine + Thiamin diphosphate (R03316, EC 1.2.4.2). Catalysed by 2-oxoglutarate dehydrogenase E1 component: sucA. Alternatively: 2-Oxoglutarate + Enzyme N6-(lipoyl)lysine <=> [Dihydrolipoyllysine-residue succinyltransferase] S-succinyldihydrolipoyllysine + CO2 (R01700, EC 1.2.4.2). Catalysed by 2-oxoglutarate dehydrogenase E1 component: sucA.
5) [Dihydrolipoyllysine-residue succinyltransferase] S-succinyldihydrolipoyllysine => Succinyl-CoA + Enzyme N6-(dihydrolipoyl)lysine. Succinyl-CoA + Enzyme N6-(dihydrolipoyl)lysine <=> CoA + [Dihydrolipoyllysine-residue succinyltransferase] S-succinyldihydrolipoyllysine (R02570, EC 2.3.1.61). Catalysed by 2-oxoglutarate dehydrogenase E2 component (dihydrolipoamide succinyltransferase): sucB (NEJAP_2386).
6) Enzyme N6-(dihydrolipoyl)lysine => Enzyme N6-(lipoyl)lysine. Enzyme N6-(dihydrolipoyl)lysine + NAD+ <=> Enzyme N6-(lipoyl)lysine + NADH + H+ (R07618, EC 1.8.1.4). Catalysed by dihydrolipoyl dehydrogenase: lpd (NEJAP_2385).
7) Succinyl-CoA <=> Succinate. ATP + Succinate + CoA <=> ADP + Orthophosphate + Succinyl-CoA (R00405, EC 6.2.1.5). Catalysed by succinyl-CoA synthetase alpha subunit: sucD (NEJAP_2383); succinyl-CoA synthetase beta subunit: sucC (NEJAP_2384).
8) Succinate <=> Fumarate. Quinone + Succinate <=> Hydroquinone + Fumarate (R02164, EC 1.3.5.1). Catalysed by succinate dehydrogenase flavoprotein subunit: sdhA (NEJAP_2389); succinate dehydrogenase iron-sulfur subunit: sdhB (NEJAP_2388); succinate dehydrogenase cytochrome b subunit: sdhC (NEJAP_2391); succinate dehydrogenase membrane anchor subunit: sdhD (NEJAP_2390).
9) Fumarate <=> (S)-Malate. (S)-Malate <=> Fumarate + H2O (R01082, EC 4.2.1.2). Catalysed by fumarate hydratase, class I: fumA (NEJAP_2707); fumarate hydratase, class II: fumC (NEJAP_2873).
10) (S)-Malate => Oxaloacetate. (S)-Malate + NAD+ <=> Oxaloacetate + NADH + H+ (R00342, EC 1.1.1.37). Catalysed by malate dehydrogenase: mdh (NEJAP_1363). Alternatively: (S)-Malate + Quinone <=> Oxaloacetate + Hydroquinone (R00361, EC 1.1.5.4). Catalysed by malate dehydrogenase (quinone): mqo (NEJAP_1115).

Reaction sequence 2:
1) Glycerone phosphate <=> D-Glyceraldehyde 3-phosphate. D-Glyceraldehyde 3-phosphate <=> Glycerone phosphate (R01015, EC 5.3.1.1). Catalysed by triosephosphate isomerase (TIM): tpiA (NEJAP_3620).
2) D-Glyceraldehyde 3-phosphate <=> 3-Phospho-D-glyceroyl phosphate. D-Glyceraldehyde 3-phosphate + Orthophosphate + NAD+ <=> 3-Phospho-D-glyceroyl phosphate + NADH + H+ (R01061, EC 1.2.1.12). Catalysed by glyceraldehyde 3-phosphate dehydrogenase (phosphorylating): NEJAP_1977, NEJAP_2157.
3) 3-Phospho-D-glyceroyl phosphate <=> 3-Phospho-D-glycerate. ATP + 3-Phospho-D-glycerate <=> ADP + 3-Phospho-D-glyceroyl phosphate (R01512, EC 2.7.2.3). Catalysed by phosphoglycerate kinase: pgk (NEJAP_0294).
4) 3-Phospho-D-glycerate <=> 2-Phospho-D-glycerate. 2-Phospho-D-glycerate <=> 3-Phospho-D-glycerate (R01518, EC 5.4.2.12). Catalysed by 2,3-bisphosphoglycerate-independent phosphoglycerate mutase: gpmI (NEJAP_3315).
5) 2-Phospho-D-glycerate <=> Phosphoenolpyruvate. 2-Phospho-D-glycerate <=> Phosphoenolpyruvate + H2O (R00658, EC 4.2.1.11). Catalysed by enolase 1/2/3: eno (NEJAP_0591).
6) Phosphoenolpyruvate => Pyruvate. ATP + Pyruvate <=> ADP + Phosphoenolpyruvate (R00200, EC 2.7.1.40). Catalysed by pyruvate kinase: pyk (NEJAP_3500).

Reaction sequence 3 (genes listed for only part of it):
1) Oxaloacetate + Propanoyl-CoA <=> 2-Methylcitrate. 2-Methylcitrate + CoA <=> Propanoyl-CoA + Oxaloacetate + H2O (R00931, EC 2.3.3.5). Catalysed by 2-methylcitrate synthase: prpC.
2) 2-Methylcitrate => 2-Methyl-trans-aconitate. 2-Methylcitrate <=> 2-Methyl-trans-aconitate + H2O (R11263, EC 4.2.1.117). Catalysed by 2-methylcitrate dehydratase (2-methyl-trans-aconitate forming): acnA (NEJAP_1499).
3) 2-Methyl-trans-aconitate => (Z)-But-2-ene-1,2,3-tricarboxylate. Reaction R11264.
4) (Z)-But-2-ene-1,2,3-tricarboxylate <=> (2S,3R)-3-Hydroxybutane-1,2,3-tricarboxylate. (2S,3R)-3-Hydroxybutane-1,2,3-tricarboxylate <=> (Z)-But-2-ene-1,2,3-tricarboxylate + H2O (R04425, EC 4.2.1.99). Catalysed by aconitate hydratase 2 / 2-methylisocitrate dehydratase: acnB.
5) (2S,3R)-3-Hydroxybutane-1,2,3-tricarboxylate <=> Succinate. (2S,3R)-3-Hydroxybutane-1,2,3-tricarboxylate <=> Pyruvate + Succinate (R00409, EC 4.1.3.30). Catalysed by isocitrate/methylisocitrate lyase: aceA (NEJAP_2047); methylisocitrate lyase: prpB (NEJAP_1497).
6) Succinate <=> Fumarate. Reaction R02164 (sdhA, sdhB, sdhC, sdhD), as in step 8 of reaction sequence 1.
7) Fumarate <=> (S)-Malate. Reaction R01082 (fumA, fumC), as in step 9 of reaction sequence 1.
8) (S)-Malate => Oxaloacetate. Reaction R00342 (mdh), as in step 10 of reaction sequence 1. Alternatively: Reaction R00361 (mqo), as in step 10 of reaction sequence 1.

Reaction sequence 4:
1) D-Fructose 6-phosphate + D-Glyceraldehyde 3-phosphate <=> D-Erythrose 4-phosphate + D-Xylulose 5-phosphate (R01067, EC 2.2.1.1). Catalysed by transketolase: tktA (NEJAP_0292).
2) D-Erythrose 4-phosphate + D-Fructose 6-phosphate <=> Sedoheptulose 7-phosphate + D-Glyceraldehyde 3-phosphate. Sedoheptulose 7-phosphate + D-Glyceraldehyde 3-phosphate <=> D-Erythrose 4-phosphate + D-Fructose 6-phosphate (R08575, EC 2.2.1.2). Catalysed by transaldolase: talA (NEJAP_1134).
3) Sedoheptulose 7-phosphate + D-Glyceraldehyde 3-phosphate <=> D-Ribose 5-phosphate + D-Xylulose 5-phosphate (R01641, EC 2.2.1.1). Catalysed by transketolase: tktA.
4) D-Xylulose 5-phosphate <=> D-Ribulose 5-phosphate. D-Ribulose 5-phosphate <=> D-Xylulose 5-phosphate (R01529, EC 5.1.3.1). Catalysed by ribulose-phosphate 3-epimerase: rpe (NEJAP_0785).
5) D-Ribulose 5-phosphate <=> D-Ribose 5-phosphate. D-Ribose 5-phosphate <=> D-Ribulose 5-phosphate (R01056, EC 5.3.1.6). Catalysed by ribose 5-phosphate isomerase A: rpiA (NEJAP_3490).

Reaction sequence 5:
1) Acetyl-CoA + Oxaloacetate <=> Citrate. Reaction R00351 (gltA, prpC), as in step 1 of reaction sequence 1.
2) Citrate => cis-Aconitate. Reaction R01325 (acnB), as in step 2 of reaction sequence 1.
3) cis-Aconitate => Isocitrate. Reaction R01900 (acnB), as in step 2 of reaction sequence 1.
4) Isocitrate => Glyoxylate. Isocitrate <=> Succinate + Glyoxylate (R00479, EC 4.1.3.1). Catalysed by isocitrate/methylisocitrate lyase: aceA.
5) Acetyl-CoA + Glyoxylate <=> (S)-Malate. (S)-Malate + CoA <=> Acetyl-CoA + H2O + Glyoxylate (R00472, EC 2.3.3.9). Catalysed by malate synthase: aceB (NEJAP_0326).
6) (S)-Malate <=> Oxaloacetate. Reaction R00342 (mdh), as in step 10 of reaction sequence 1.

Reaction sequence 6:
1) Glycine + Lipoylprotein <=> [Protein]-S8-aminomethyldihydrolipoyllysine + CO2 (R03425, EC 1.4.4.2). Catalysed by glycine cleavage system P protein (glycine dehydrogenase): gcvP (NEJAP_2658).
2) [Protein]-S8-aminomethyldihydrolipoyllysine + Tetrahydrofolate <=> Dihydrolipoylprotein + 5,10-Methylenetetrahydrofolate + Ammonia (R04125, EC 2.1.2.10). Catalysed by glycine cleavage system T protein (aminomethyltransferase): NEJAP_2663, NEJAP_3448.
3) Dihydrolipoylprotein => Lipoylprotein. Dihydrolipoylprotein + NAD+ <=> Lipoylprotein + NADH + H+ (R03815, EC 1.8.1.4). Catalysed by dihydrolipoyl dehydrogenase: lpd.
4) From the substrate of step 2: Glycine + Tetrahydrofolate => Ammonia + 5,10-Methylenetetrahydrofolate. Glycine + Tetrahydrofolate + NAD+ <=> 5,10-Methylenetetrahydrofolate + Ammonia + CO2 + NADH + H+ (R01221, EC 1.4.1.27). Catalysed by glycine cleavage system P protein (glycine dehydrogenase): gcvP; dihydrolipoyl dehydrogenase: lpd; glycine cleavage system T protein (aminomethyltransferase): NEJAP_2663, NEJAP_3448.

Reaction sequence 7:
1) 3-Phospho-D-glycerate => 3-Phosphonooxypyruvate. 3-Phospho-D-glycerate + NAD+ <=> 3-Phosphonooxypyruvate + NADH + H+ (R01513, EC 1.1.1.95). Catalysed by D-3-phosphoglycerate dehydrogenase / 2-oxoglutarate reductase: serA (NEJAP_0330).
2) 3-Phosphonooxypyruvate => O-Phospho-L-serine. O-Phospho-L-serine + 2-Oxoglutarate <=> 3-Phosphonooxypyruvate + L-Glutamate (R04173, EC 2.6.1.52). Catalysed by phosphoserine aminotransferase: serC (NEJAP_0884).
3) O-Phospho-L-serine => L-Serine. O-Phospho-L-serine + H2O <=> L-Serine + Orthophosphate (R00582, EC 3.1.3.3). Catalysed by phosphoserine phosphatase: serB (NEJAP_3235); phosphoserine / homoserine phosphotransferase: thrH (NEJAP_1636).

Reaction sequence 8:
1) L-Serine => O-Acetyl-L-serine. L-Serine + Acetyl-CoA <=> O-Acetyl-L-serine + CoA (R00586, EC 2.3.1.30). Catalysed by serine O-acetyltransferase: cysE (NEJAP_0458), NEJAP_0910.
2) O-Acetyl-L-serine + Hydrogen sulfide => L-Cysteine. O-Acetyl-L-serine + Hydrogen sulfide <=> L-Cysteine + Acetate (R00897, EC 2.5.1.47). Catalysed by cysteine synthase: NEJAP_1002, NEJAP_3352.

Reaction sequence 9:
1) Acetyl-CoA <=> Acetyl phosphate. Acetyl-CoA + Orthophosphate <=> CoA + Acetyl phosphate (R00230, EC 2.3.1.8). Catalysed by phosphate acetyltransferase: NEJAP_1521, NEJAP_2996.
2) Acetyl phosphate <=> Acetate. ATP + Acetate <=> ADP + Acetyl phosphate (R00315, EC 2.7.2.1). Catalysed by acetate kinase: ackA (NEJAP_2997).

Reaction sequence 10 (genes listed for only part of it):
1) CO2 + D-Ribulose 1,5-bisphosphate => 3-Phospho-D-glycerate. Reaction R00024.
2) 3-Phospho-D-glycerate <=> 3-Phospho-D-glyceroyl phosphate. Reaction R01512 (pgk), as in step 3 of reaction sequence 2.
3) 3-Phospho-D-glyceroyl phosphate <=> D-Glyceraldehyde 3-phosphate. Reaction R01061 (NEJAP_1977, NEJAP_2157), as in step 2 of reaction sequence 2.
4) D-Glyceraldehyde 3-phosphate <=> Glycerone phosphate. Reaction R01015 (tpiA), as in step 1 of reaction sequence 2.
5) D-Glyceraldehyde 3-phosphate + Glycerone phosphate <=> D-Fructose 1,6-bisphosphate. D-Fructose 1,6-bisphosphate <=> Glycerone phosphate + D-Glyceraldehyde 3-phosphate (R01068, EC 4.1.2.13). Catalysed by fructose-bisphosphate aldolase, class II: fbaA (NEJAP_0295).
6) D-Fructose 1,6-bisphosphate => D-Fructose 6-phosphate. D-Fructose 1,6-bisphosphate + H2O <=> D-Fructose 6-phosphate + Orthophosphate (R00762, EC 3.1.3.11). Catalysed by fructose-1,6-bisphosphatase I: fbp (NEJAP_2887).
7) D-Fructose 6-phosphate + D-Glyceraldehyde 3-phosphate <=> D-Erythrose 4-phosphate + D-Xylulose 5-phosphate. Reaction R01067 (tktA), as in step 1 of reaction sequence 4.
8) D-Erythrose 4-phosphate + Glycerone phosphate => Sedoheptulose 1,7-bisphosphate. Sedoheptulose 1,7-bisphosphate <=> Glycerone phosphate + D-Erythrose 4-phosphate (R01829, EC 4.1.2.13). Catalysed by fructose-bisphosphate aldolase, class II: fbaA.
9) From the product of step 7: D-Erythrose 4-phosphate + D-Fructose 6-phosphate <=> Sedoheptulose 7-phosphate + D-Glyceraldehyde 3-phosphate. Reaction R08575 (talA), as in step 2 of reaction sequence 4.
10) From the product of step 8: Sedoheptulose 1,7-bisphosphate => Sedoheptulose 7-phosphate. Reaction R01845.
11) Sedoheptulose 7-phosphate + D-Glyceraldehyde 3-phosphate <=> D-Ribose 5-phosphate + D-Xylulose 5-phosphate. Reaction R01641 (tktA), as in step 3 of reaction sequence 4.
12) D-Ribose 5-phosphate <=> D-Ribulose 5-phosphate. Reaction R01056 (rpiA), as in step 5 of reaction sequence 4.
13) From the product of step 11: D-Xylulose 5-phosphate <=> D-Ribulose 5-phosphate. Reaction R01529 (rpe), as in step 4 of reaction sequence 4.
14) D-Ribulose 5-phosphate => D-Ribulose 1,5-bisphosphate. Reaction R01523.

Reaction sequence 11 (genes listed for only part of it):
1) alpha-D-Glucose => alpha-D-Glucose 6-phosphate. Reaction R01786 or R02189 or R09085.
2) alpha-D-Glucose 6-phosphate <=> D-Fructose 6-phosphate (R13199, EC 5.3.1.9). Catalysed by glucose-6-phosphate isomerase: pgi (NEJAP_0924).
3) D-Fructose 6-phosphate => D-Fructose 1,6-bisphosphate. ATP + D-Fructose 6-phosphate <=> ADP + D-Fructose 1,6-bisphosphate (R00756, EC 2.7.1.11). Catalysed by 6-phosphofructokinase 1: pfkA (NEJAP_3288).
4) D-Fructose 1,6-bisphosphate <=> Glycerone phosphate + D-Glyceraldehyde 3-phosphate. Reaction R01068 (fbaA), as in step 5 of reaction sequence 10.
5) Glycerone phosphate <=> D-Glyceraldehyde 3-phosphate. Reaction R01015 (tpiA), as in step 1 of reaction sequence 2.
6) D-Glyceraldehyde 3-phosphate <=> 3-Phospho-D-glyceroyl phosphate. Reaction R01061 (NEJAP_1977, NEJAP_2157), as in step 2 of reaction sequence 2.
7) 3-Phospho-D-glyceroyl phosphate <=> 3-Phospho-D-glycerate. Reaction R01512 (pgk), as in step 3 of reaction sequence 2.
8) 3-Phospho-D-glycerate <=> 2-Phospho-D-glycerate. Reaction R01518 (gpmI), as in step 4 of reaction sequence 2.
9) 2-Phospho-D-glycerate <=> Phosphoenolpyruvate. Reaction R00658 (eno), as in step 5 of reaction sequence 2.
10) Phosphoenolpyruvate => Pyruvate. Reaction R00200 (pyk), as in step 6 of reaction sequence 2.

Reaction sequence 12 (genes listed for only part of it):
1) D-Ribulose 1,5-bisphosphate => 2-Phosphoglycolate + 3-Phospho-D-glycerate. Reaction R03140.
2) 2-Phosphoglycolate => Glycolate. Reaction R01334.
3) Glycolate + Oxygen => Glyoxylate + Hydrogen peroxide. Reaction R00475.
4) Hydrogen peroxide => Oxygen. 2 Hydrogen peroxide <=> Oxygen + 2 H2O (R00009, EC 1.11.1.6). Catalysed by catalase: katE (NEJAP_3196).
5) From the product of step 3: Glyoxylate + L-Glutamate => 2-Oxoglutarate + Glycine. Glycine + 2-Oxoglutarate <=> Glyoxylate + L-Glutamate (R00372, EC 2.6.1.44). Catalysed by alanine-glyoxylate transaminase / serine-glyoxylate transaminase / serine-pyruvate transaminase: NEJAP_1372.
* Alternative to step 5: Glyoxylate => Glycine. L-Alanine + Glyoxylate <=> Pyruvate + Glycine (R00369, EC 2.6.1.44). Catalysed by alanine-glyoxylate transaminase / serine-glyoxylate transaminase / serine-pyruvate transaminase: NEJAP_1372.
6) Glycine => L-Serine. 5,10-Methylenetetrahydrofolate + Glycine + H2O <=> Tetrahydrofolate + L-Serine (R00945, EC 2.1.2.1). Catalysed by glycine hydroxymethyltransferase: NEJAP_0386, NEJAP_0601, NEJAP_2660.
7) L-Serine + Glyoxylate <=> Hydroxypyruvate + Glycine (R00588, EC 2.6.1.45). Catalysed by alanine-glyoxylate transaminase / serine-glyoxylate transaminase / serine-pyruvate transaminase: NEJAP_1372.
8) Hydroxypyruvate => D-Glycerate. D-Glycerate + NAD+ <=> Hydroxypyruvate + NADH + H+ (R01388, EC 1.1.1.29). Catalysed by glycerate dehydrogenase: hprA (NEJAP_2092).
9) D-Glycerate => 3-Phospho-D-glycerate. ATP + D-Glycerate <=> ADP + 3-Phospho-D-glycerate (R01514, EC 2.7.1.31). Catalysed by D-glycerate 3-kinase: NEJAP_3123.
10) From the product of step 7: Glycine => Ammonia. Reaction R01221 (gcvP, lpd, NEJAP_2663, NEJAP_3448), as in step 4 of reaction sequence 6.

Reaction sequence 13 (genes listed for only part of it):
1) Phosphoenolpyruvate => Oxaloacetate. Orthophosphate + Oxaloacetate <=> H2O + Phosphoenolpyruvate + CO2 (R00345, EC 4.1.1.31). Catalysed by phosphoenolpyruvate carboxylase: ppc (NEJAP_3003).
2) Oxaloacetate <=> L-Aspartate. Reaction R00355.
3) L-Aspartate <=> Oxaloacetate. Reaction R00355.
4) Oxaloacetate => Phosphoenolpyruvate. ATP + Oxaloacetate <=> ADP + Phosphoenolpyruvate + CO2 (R00341, EC 4.1.1.49). Catalysed by phosphoenolpyruvate carboxykinase (ATP): pckA (NEJAP_3472).

Further reactions:
* Acetyl-CoA => Malonyl-CoA. ATP + Acetyl-CoA + HCO3- <=> ADP + Orthophosphate + Malonyl-CoA (R00742, EC 6.4.1.2). Catalysed by acetyl-CoA carboxylase, biotin carboxylase subunit: accC (NEJAP_2975); acetyl-CoA carboxylase carboxyl transferase subunit alpha: accA (NEJAP_0588); acetyl-CoA carboxylase carboxyl transferase subunit beta: accD (NEJAP_1479); acetyl-CoA carboxylase biotin carboxyl carrier protein: accB (NEJAP_2974).
* 3-Hydroxypropionyl-CoA => Propenoyl-CoA. 3-Hydroxypropionyl-CoA <=> Propenoyl-CoA + H2O (R03045, EC 4.2.1.17). Catalysed by 3-hydroxyacyl-CoA dehydrogenase / enoyl-CoA hydratase / 3-hydroxybutyryl-CoA epimerase / enoyl-CoA isomerase: fadB (NEJAP_3184).
* Crotonoyl-CoA <=> (S)-3-Hydroxybutanoyl-CoA. (S)-3-Hydroxybutanoyl-CoA <=> Crotonoyl-CoA + H2O (R03026, EC 4.2.1.17). Catalysed by 3-hydroxyacyl-CoA dehydrogenase / enoyl-CoA hydratase / 3-hydroxybutyryl-CoA epimerase / enoyl-CoA isomerase: fadB.
* (S)-3-Hydroxybutanoyl-CoA <=> Acetoacetyl-CoA. (S)-3-Hydroxybutanoyl-CoA + NAD+ <=> Acetoacetyl-CoA + NADH + H+ (R01975, EC 1.1.1.35). Catalysed by 3-hydroxyacyl-CoA dehydrogenase / enoyl-CoA hydratase / 3-hydroxybutyryl-CoA epimerase / enoyl-CoA isomerase: fadB.
* Acetoacetyl-CoA <=> Acetyl-CoA. 2 Acetyl-CoA <=> CoA + Acetoacetyl-CoA (R00238, EC 2.3.1.9). Catalysed by acetyl-CoA C-acetyltransferase: NEJAP_1124, NEJAP_1701, NEJAP_3607.
* Pyruvate => Phosphoenolpyruvate. ATP + Pyruvate + H2O <=> AMP + Phosphoenolpyruvate + Orthophosphate (R00199, EC 2.7.9.2). Catalysed by pyruvate, water dikinase: NEJAP_2068, NEJAP_2069.
* Acetoacetyl-CoA <=> (R)-3-Hydroxybutanoyl-CoA. (R)-3-Hydroxybutanoyl-CoA + NADP+ <=> Acetoacetyl-CoA + NADPH + H+ (R01977, EC 1.1.1.36). Catalysed by acetoacetyl-CoA reductase: NEJAP_0986, NEJAP_3519.
* (R)-3-Hydroxybutanoyl-CoA <=> Crotonoyl-CoA. (R)-3-Hydroxybutanoyl-CoA <=> Crotonoyl-CoA + H2O (R03027, EC 4.2.1.55). Catalysed by 3-hydroxybutyryl-CoA dehydratase: NEJAP_0761, NEJAP_1792, NEJAP_3517.
* Acetate => Acetyl-CoA. ATP + Acetate + CoA <=> AMP + Diphosphate + Acetyl-CoA (R00235, EC 6.2.1.1). Catalysed by acetyl-CoA synthetase: NEJAP_0703, NEJAP_1684, NEJAP_1784.
* Formate + Tetrahydrofolate => 10-Formyltetrahydrofolate. Tetrahydrofolate + Formate + ATP <=> ADP + Orthophosphate + 10-Formyltetrahydrofolate (R00943, EC 6.3.4.3). Catalysed by formate--tetrahydrofolate ligase: fhs (NEJAP_0123).
* 10-Formyltetrahydrofolate => 5,10-Methenyltetrahydrofolate. 5,10-Methenyltetrahydrofolate + H2O <=> 10-Formyltetrahydrofolate + H+ (R01655, EC 3.5.4.9). Catalysed by methylenetetrahydrofolate dehydrogenase (NADP+) / methenyltetrahydrofolate cyclohydrolase: NEJAP_0128, NEJAP_1530, NEJAP_1645.
* 5,10-Methenyltetrahydrofolate => 5,10-Methylenetetrahydrofolate. 5,10-Methylenetetrahydrofolate + NADP+ <=> 5,10-Methenyltetrahydrofolate + NADPH (R01220, EC 1.5.1.5). Catalysed by methylenetetrahydrofolate dehydrogenase (NADP+) / methenyltetrahydrofolate cyclohydrolase: NEJAP_0128, NEJAP_1530, NEJAP_1645.
* 3-Oxopropanoate => Acetyl-CoA. 3-Oxopropanoate + CoA + NAD+ <=> Acetyl-CoA + CO2 + NADH + H+ (R00705, EC 1.2.1.18, 1.2.1.27). Catalysed by malonate-semialdehyde dehydrogenase (acetylating) / methylmalonate-semialdehyde dehydrogenase: NEJAP_0121, NEJAP_0305, NEJAP_0635, NEJAP_1715, NEJAP_3260, NEJAP_3684.
* 3-Oxopropanoate => Acetyl-CoA. 3-Oxopropanoate + CoA + NADP+ <=> Acetyl-CoA + CO2 + NADPH + H+ (R00706, EC 1.2.1.18). Catalysed by malonate-semialdehyde dehydrogenase (acetylating) / methylmalonate-semialdehyde dehydrogenase: NEJAP_0121, NEJAP_0305, NEJAP_0635, NEJAP_1715, NEJAP_3260, NEJAP_3684.
* (S)-Malate <=> Pyruvate + CO2. (S)-Malate + NADP+ <=> Pyruvate + CO2 + NADPH + H+ (R00216, EC 1.1.1.40). Catalysed by malate dehydrogenase (oxaloacetate-decarboxylating)(NADP+): maeB (NEJAP_0352).
* D-Ribose 5-phosphate <=> 5-Phospho-alpha-D-ribose 1-diphosphate. ATP + D-Ribose 5-phosphate <=> AMP + 5-Phospho-alpha-D-ribose 1-diphosphate (R01049, EC 2.7.6.1). Catalysed by ribose-phosphate pyrophosphokinase: NEJAP_2699, NEJAP_3230.
* Pyruvate => Acetyl-CoA. Pyruvate + CoA + NAD+ <=> Acetyl-CoA + CO2 + NADH + H+ (R00209, EC 1.2.1.104). Catalysed by pyruvate dehydrogenase E1 component: aceE (NEJAP_0901); dihydrolipoyl dehydrogenase: lpd; pyruvate dehydrogenase E2 component (dihydrolipoyllysine-residue acetyltransferase): NEJAP_0902.
* Crotonoyl-CoA => Butanoyl-CoA. Butanoyl-CoA + NAD+ <=> Crotonoyl-CoA + NADH + H+ (R01171, EC 1.3.1.44). Catalysed by enoyl-[acyl-carrier protein] reductase / trans-2-enoyl-CoA reductase (NAD+): fabV (NEJAP_1794).
* (S)-3-Hydroxybutanoyl-CoA <=> Acetoacetyl-CoA. (S)-3-Hydroxybutanoyl-CoA + NADP+ <=> Acetoacetyl-CoA + NADPH + H+ (R01976, EC 1.1.1.157). Catalysed by 3-hydroxybutyryl-CoA dehydrogenase: paaH (NEJAP_1747).
* 2-Oxoglutarate => Succinyl-CoA. 2-Oxoglutarate + CoA + NAD+ <=> Succinyl-CoA + CO2 + NADH + H+ (R08549, EC 1.2.1.105). Catalysed by 2-oxoglutarate dehydrogenase E1 component: sucA; dihydrolipoyl dehydrogenase: lpd; 2-oxoglutarate dehydrogenase E2 component (dihydrolipoamide succinyltransferase): sucB.
* alpha-D-Glucose 6-phosphate <=> beta-D-Fructose 6-phosphate (R02740, EC 5.3.1.9). Catalysed by glucose-6-phosphate isomerase: pgi.
* L-Serine => Ammonia + Pyruvate. L-Serine <=> Pyruvate + Ammonia (R00220, EC 4.3.1.17, 4.3.1.19). Catalysed by L-serine dehydratase: NEJAP_0613, NEJAP_2661; threonine dehydratase: ilvA (NEJAP_3491).
* Formate => CO2. Formate + NAD+ <=> H+ + CO2 + NADH (R00519, EC 1.17.1.9). Catalysed by formate dehydrogenase major subunit: NEJAP_1866; formate dehydrogenase subunit delta: fdsD (NEJAP_1868); formate dehydrogenase subunit gamma: NEJAP_1864.
* Formaldehyde => Formate. S-Formylglutathione + H2O <=> Formate + Glutathione (R00527, EC 3.1.2.12). Catalysed by S-formylglutathione hydrolase: frmB (NEJAP_1909).
* Formaldehyde => Formate. Formaldehyde + NAD+ + H2O <=> Formate + NADH + H+ (R00604, EC 1.2.1.46). Catalysed by glutathione-independent formaldehyde dehydrogenase: fdhA (NEJAP_1230).
* Formaldehyde => Formate. S-(Hydroxymethyl)glutathione + NAD+ <=> S-Formylglutathione + NADH + H+ (R06983, EC 1.1.1.284). Catalysed by S-(hydroxymethyl)glutathione dehydrogenase / alcohol dehydrogenase: frmA (NEJAP_1910).

Name of this pathway: Carbon metabolism - Neptunomonas japonica
KEGG pathway njp01200
Class: Pathway map

Modules complete in this genome:
* Serine biosynthesis, glycerate-3P => serine (M00020)
* Cysteine biosynthesis, serine => cysteine (M00021)
* Citrate cycle, first carbon oxidation, oxaloacetate => 2-oxoglutarate (M00010)
* Citrate cycle, second carbon oxidation, 2-oxoglutarate => oxaloacetate (M00011)
* Glyoxylate cycle (M00012)
* Glycolysis, core module involving three-carbon compounds (M00002)
* PRPP biosynthesis, ribose-5P => PRPP (M00005)
* Pentose phosphate pathway, non-oxidative phase, fructose-6P => ribose-5P (M00007)
* Citrate cycle (TCA cycle, Krebs cycle) (M00009)
* Glycine cleavage system (M00621)
* Phosphate acetyltransferase-acetate kinase pathway, acetyl-CoA => acetate (M00579)
* CAM (Crassulacean acid metabolism), dark (M00168)
* Pyruvate oxidation, pyruvate => acetyl-CoA (M00307)
* Methylcitrate cycle (M00982)
